Starch and sucrose metabolism in Vibrio fischeri (strain ATCC 700601 / ES114)
Subsystem of Path2Models BMID000000141632, a genome-scale metabolic model of Vibrio fischeri (strain ATCC 700601 / ES114). It holds 19 reactions and 27 genes.
The model assigns no subsystems; reactions are grouped by the KEGG pathway of their KEGG reaction, so a group may be only a fragment of its pathway. Arrows are two-way because the pipeline did not curate directions.

1. alpha-D-Glucose 6-phosphate ketol-isomerase (MNXR35757_i), EC 5.3.1.9
   beta-D-fructofuranose 6-phosphate(2-) <-> alpha-D-glucose 6-phosphate(2-)  (intracellular)
   Genes: pgi or MetaCyc_GIWP_300_MONOMER

2. alpha-D-Glucose 1-phosphate 1,6-phosphomutase (MNXR34277_i), EC 5.4.2.10, 5.4.2.2, 5.4.2.5, 5.4.2.6, 5.4.2.8
   alpha-D-glucose 6-phosphate(2-) <-> alpha-D-glucose 1-phosphate(2-)  (intracellular)
   Genes: pgm or MetaCyc_GIWP_865_MONOMER or MetaCyc_GIWP_1114_MONOMER or MetaCyc_GIWP_2266_MONOMER

3. UTP:alpha-D-glucose-1-phosphate uridylyltransferase (MNXR37123_i), EC 2.7.7.9
   H(+) + diphosphate(3-) + UDP-D-glucose(2-) <-> H(+) + UTP (3-) + alpha-D-glucose 1-phosphate(2-)  (intracellular)
   Genes: galU or MetaCyc_GIWP_348_MONOMER

4. UDP-glucose glucophosphohydrolase (MNXR39729_i), EC 3.6.1.45, 3.6.1.8, 3.6.1.9
   H2O + UDP-D-glucose(2-) <-> 2 H(+) + UMP(2-) + alpha-D-glucose 1-phosphate(2-)  (intracellular)
   Genes: mazG

5. CTP:alpha-D-glucose-1-phosphate cytidylyltransferase (MNXR33817_i), EC 2.7.7.33
   H(+) + diphosphate(3-) + CDP-D-glucose(2-) <-> H(+) + CTP(3-) + alpha-D-glucose 1-phosphate(2-)  (intracellular)
   Genes: rfbF or MetaCyc_GIWP_182_MONOMER

6. ATP:alpha-D-glucose-1-phosphate adenylyltransferase (MNXR33815_i), EC 2.7.7.27
   H(+) + ATP + alpha-D-glucose 1-phosphate(2-) <-> diphosphate(3-) + ADP-D-glucose  (intracellular)
   Genes: glgC or MetaCyc_GIWP_3561_MONOMER

7. ADP-glucose:1,4-alpha-D-glucan 4-alpha-D-glucosyltransferase (MNXR59368_i), EC 2.4.1.21
   linear maltodextrin + ADP <-> ADP-D-glucose + linear maltodextrin  (intracellular)
   Genes: glgA

8. 1,4-alpha-D-Glucan:1,4-alpha-D-glucan 6-alpha-D-(1,4-alpha-D-glucano)-transferase (MNXR59322_i), EC 2.4.1.18
   linear maltodextrin <-> starch  (intracellular)
   Genes: glgB

9. 1,4-alpha-D-Glucan glucanohydrolase (MNXR14946_i), EC 3.2.1.1
   starch <-> starch + H2O  (intracellular)
   Genes: VF_RS00090 or VF_RS05880

10. 1,4-alpha-D-Glucan:orthophosphate alpha-D-glucosyltransferase (MNXR59323_i), EC 2.4.1.1
   linear maltodextrin + alpha-D-glucose 1-phosphate(2-) <-> starch + phosphate  (intracellular)
   Genes: VF_RS17510

11. R09995 (MNXR61295_i)
   alpha,alpha-trehalose <-> starch  (intracellular)
   Genes: glgX

12. Cyclomaltodextrin dextrin-hydrolase (decyclizing) (MNXR59447_i), EC 3.2.1.54
   H2O + Cyclomaltodextrin <-> linear maltodextrin  (intracellular)
   Genes: VF_RS10645

13. 1,4-alpha-D-Glucan:1,4-alpha-D-glucan 4-alpha-D-glycosyltransferase (MNXR59801_i), EC 2.4.1.25
   maltose <-> D-glucopyranose + linear maltodextrin  (intracellular)
   Genes: malQ

14. R02780 (MNXR15148_i), EC 2.7.1.69
   2 H(+) + alpha,alpha-trehalose 6-phosphate(2-) + Protein histidine <-> alpha,alpha-trehalose + Protein N(pi)-phospho-L-histidine  (intracellular)
   Genes: crr

15. Protein-N(pai)-phosphohistidine:sugar N(pai)-phosphotransferase (MNXR15560_i), EC 2.7.1.69
   2 H(+) + maltose 6'-phosphate(2-) + Protein histidine <-> maltose + Protein N(pi)-phospho-L-histidine  (intracellular)
   Genes: malX or crr or VF_RS17390

16. maltose glucohydrolase (MNXR14508_i), EC 3.2.1.20
   maltose + H2O <-> 2 alpha-D-glucose  (intracellular)
   Genes: malQ

17. beta-D-Glucose 1-phosphate 1,6-phosphomutase (MNXR6562_i), EC 5.4.2.6
   beta-D-glucose 1-phosphate(2-) <-> beta-D-glucose 6-phosphate(2-)  (intracellular)
   Genes: MetaCyc_GIWP_3694_MONOMER

18. 1,4-(1,3;1,4)-beta-D-Glucan 4-glucanohydrolase (MNXR35779_i), EC 3.2.1.4, 3.2.1.91
   H2O + Cellulose <-> cellobiose + Cellulose  (intracellular)
   Genes: bcsZ

19. UDP-glucose:glycogen 4-alpha-D-glucosyltransferase (MNXR59419_i), EC 2.4.1.12
   UDP + Cellulose <-> UDP-D-glucose(2-) + Cellulose  (intracellular)
   Genes: bcsA